Pathway: Sulfur cycle - Yersinia enterocolitica subsp. palearctica 105.5R(r) (serotype:O:9)
KEGG pathway yep01320
Organism: Yersinia enterocolitica subsp. palearctica 105.5R(r) (serotype:O:9) (Prokaryotes > Bacteria > Enterobacteria > Yersinia)
Projected from a reference pathway through KEGG orthologs, so not all of it need apply to this organism.
Class: Pathway map

## Assimilatory sulfate reduction, sulfate => H2S (module M00176, complete in this genome)
(1) Sulfate => Adenylyl sulfate. ATP + Sulfate <=> Diphosphate + Adenylyl sulfate (R00529, EC 2.7.7.4). Catalysed by sulfate adenylyltransferase subunit 1: YE105_C0745; sulfate adenylyltransferase subunit 2: YE105_C0746.
(2) Adenylyl sulfate => 3'-Phosphoadenylyl sulfate. ATP + Adenylyl sulfate <=> ADP + 3'-Phosphoadenylyl sulfate (R00509, EC 2.7.1.25). Catalysed by adenylylsulfate kinase: YE105_C0744.
(3) 3'-Phosphoadenylyl sulfate => Sulfite. Thioredoxin + 3'-Phosphoadenylyl sulfate <=> Thioredoxin disulfide + Sulfite + Adenosine 3',5'-bisphosphate (R02021, EC 1.8.4.8). Catalysed by phosphoadenosine phosphosulfate reductase: YE105_C0751.
(4) Sulfite => Hydrogen sulfide. Hydrogen sulfide + 3 NADP+ + 3 H2O <=> Sulfite + 3 NADPH + 3 H+ (R00858, EC 1.8.1.2). Catalysed by sulfite reductase (NADPH) flavoprotein alpha-component: YE105_C0753; sulfite reductase (NADPH) hemoprotein beta-component: YE105_C0752.

## Further reactions
- Hydrogen sulfide => L-Cysteine. O-Acetyl-L-serine + Hydrogen sulfide <=> L-Cysteine + Acetate (R00897, EC 2.5.1.47). Catalysed by cysteine synthase: YE105_C1137, YE105_C2902.
- Links Tetrathionate and Thiosulfate. Tetrathionate + 2 e- <=> 2 Thiosulfate (R10150). Catalysed by tetrathionate reductase subunit A: YE105_C2502; tetrathionate reductase subunit B: YE105_C2504; tetrathionate reductase subunit C: YE105_C2503.

## Modules complete in this genome
- Cysteine biosynthesis, serine => cysteine (M00021)
- Assimilatory sulfate reduction, sulfate => H2S (M00176)
